Aminoacyl-tRNA biosynthesis in Homo sapiens
Subsystem of blankName (saracardoso/Metabolic_Models), a genome-scale metabolic model of Homo sapiens. It holds 20 reactions and 20 genes.

- ATP + tRNA(tyr) + tyrosine → AMP + L-tyrosyl-tRNA(tyr) + PPi in the cytosol. MAR05130 (EC 6.1.1.1), encoded by YARS1.
- alanine + ATP + tRNA(ala) → AMP + L-alanyl-tRNA(ala) + PPi in the cytosol. MAR05131 (EC 6.1.1.7), encoded by AARS1.
- arginine + ATP + tRNA(arg) → AMP + L-arginyl-tRNA(arg) + PPi in the cytosol. MAR05132 (EC 6.1.1.19), encoded by RARS1.
- asparagine + ATP + tRNA(asn) → AMP + L-asparaginyl-tRNA(asn) + PPi in the cytosol. MAR05133 (EC 6.1.1.22), encoded by NARS1.
- aspartate + ATP + tRNA(asp) → AMP + L-aspartyl-tRNA(asp) + PPi in the cytosol. MAR05134 (EC 6.1.1.12), encoded by DARS1.
- ATP + cysteine + tRNA(cys) → AMP + L-cysteinyl-tRNA(cys) + PPi in the cytosol. MAR05135 (EC 6.1.1.16), encoded by CARS1.
- ATP + glutamine + tRNA(gln) → AMP + L-glutaminyl-tRNA(gln) + PPi in the cytosol. MAR05136 (EC 6.1.1.18), encoded by QARS1.
- ATP + glutamate + tRNA(glu) → AMP + L-glutamyl-tRNA(glu) + PPi in the cytosol. MAR05137 (EC 6.1.1.17), encoded by EPRS1.
- ATP + glycine + tRNA(gly) → AMP + glycyl-tRNA(gly) + PPi in the cytosol. MAR05138 (EC 6.1.1.14), encoded by GARS1.
- ATP + histidine + tRNA(his) → AMP + L-histidyl-tRNA(his) + PPi in the cytosol. MAR05139 (EC 6.1.1.21), encoded by HARS1.
- ATP + isoleucine + tRNA(ile) → AMP + L-isoleucyl-tRNA(ile) + PPi in the cytosol. MAR05140 (EC 6.1.1.5), encoded by IARS1.
- ATP + leucine + tRNA(leu) → AMP + L-leucyl-tRNA(leu) + PPi in the cytosol. MAR05141 (EC 6.1.1.4), encoded by LARS1.
- ATP + lysine + tRNA(lys) → AMP + L-lysyl-tRNA(lys) + PPi in the cytosol. MAR05142 (EC 6.1.1.6), encoded by KARS1.
- ATP + methionine + tRNA(met) → AMP + L-methionyl-tRNA(met) + PPi in the cytosol. MAR05143 (EC 6.1.1.10), encoded by MARS1.
- ATP + phenylalanine + tRNA(phe) → AMP + L-phenylalanyl-tRNA(phe) + PPi in the cytosol. MAR05145 (EC 6.1.1.20), encoded by FARSB and FARSA.
- ATP + proline + tRNA(pro) → AMP + L-prolyl-tRNA(pro) + PPi in the cytosol. MAR05146 (EC 6.1.1.15), encoded by EPRS1.
- ATP + serine + tRNA(ser) → AMP + L-seryl-tRNA(ser) + PPi in the cytosol. MAR05147 (EC 6.1.1.11), encoded by SARS1.
- ATP + threonine + tRNA(thr) → AMP + L-threonyl-tRNA(thr) + PPi in the cytosol. MAR05148 (EC 6.1.1.3), encoded by TARS1.
- ATP + tRNA(trp) + tryptophan → AMP + L-tryptophanyl-tRNA(trp) + PPi in the cytosol. MAR05149 (EC 6.1.1.2), encoded by WARS1.
- ATP + tRNA(val) + valine → AMP + L-valyl-tRNA(val) + PPi in the cytosol. MAR05150 (EC 6.1.1.9), encoded by VARS1.